Transport Inner Membrane in an organism or community that the file does not name
Subsystem of iETEC_1333 (pascalaldo/bigg_models_data), a genome-scale metabolic model of an organism or community that the file does not name. It holds 6 reactions and 3 genes.

- L-tartrate [periplasm] <-> L-tartrate [cytosol]. Tartrate facilitated transport periplasm, no gene assigned.
- Aminoimidazole-riboside [periplasm] <-> Aminoimidazole-riboside [cytosol]. Aminoimidazole riboside facilitated transport periplasm, no gene assigned.
- ATP [cytosol] + L-Cystine [periplasm] + H2O [cytosol] -> ADP [cytosol] + Phosphate [cytosol] + L-Cystine [cytosol] + H+ [cytosol]. L cystine uptake via ABC system periplasm (EC 3.6.3.21), no gene assigned.
- 2-Deoxy-D-ribose [periplasm] + H+ [periplasm] <-> 2-Deoxy-D-ribose [cytosol] + H+ [cytosol]. deoxy D ribose transport via proton symport periplasm, encoded by ETEC_3196.
- Oxaloacetate [periplasm] + 2 H+ [periplasm] -> Oxaloacetate [cytosol] + 2 H+ [cytosol]. Oxaloacetate transport via proton symport 2 H  periplasm, encoded by ETEC_3774.
- 4-Hydroxyphenylacetate [periplasm] + H+ [periplasm] -> 4-Hydroxyphenylacetate [cytosol] + H+ [cytosol]. 4 hydroxyphenylacetate transport in via proton symport periplasm, encoded by ETEC_2380.